A KEGG organism pathway
Organism: Proteus sp. NMG38-2 (Prokaryotes > Bacteria > Enterobacteria > Proteus)
Genes are placed on KEGG's reference pathway by orthology. The organism may not use every step.
Only part of this genome's gene assignments is listed here.

## Genes
  sbcB (LG402_07455): exodeoxyribonuclease I [K01141; EC 3.1.11.1]
  ligA (LG402_13715): DNA ligase (NAD+) [K01972; EC 6.5.1.2]
  dnaE (LG402_16960): DNA polymerase III subunit alpha [K02337; EC 2.7.7.7]
  holB (LG402_07545): DNA polymerase III subunit delta' [K02341; EC 2.7.7.7]
  dnaQ (LG402_04340): DNA polymerase III subunit epsilon [K02342; EC 2.7.7.7]
  dnaX (LG402_03815): DNA polymerase III subunit gamma/tau [K02343; EC 2.7.7.7]
  LG402_12015: DNA polymerase III subunit theta [K02345; EC 2.7.7.7]
  mutS (LG402_16735): DNA mismatch repair protein MutS [K03555]
  mutL (LG402_01220): DNA mismatch repair protein MutL [K03572]
  mutH (LG402_15010): DNA mismatch repair protein MutH [K03573]
  xseA (LG402_11690): exodeoxyribonuclease VII large subunit [K03601; EC 3.1.11.6]
  xseB (LG402_03595): exodeoxyribonuclease VII small subunit [K03602; EC 3.1.11.6]
  uvrD (LG402_01105): ATP-dependent DNA helicase UvrD/PcrA/SRS2 [K03657; EC 5.6.2.4]
  recJ (LG402_14630): single-stranded-DNA-specific exonuclease [K07462; EC 3.1.-.-]

This pathway is Mismatch repair - Proteus sp. NMG38-2.
KEGG pathway pron03430
Class: Genetic Information Processing > Replication and repair

DNA mismatch repair (MMR) is a highly conserved biological pathway that plays a key role in maintaining genomic stability. MMR corrects DNA mismatches generated during DNA replication, thereby preventing mutations from becoming permanent in dividing cells. MMR also suppresses homologous recombination and was recently shown to play a role in DNA damage signaling. Defects in MMR are associated with genome-wide instability, predisposition to certain types of cancer including HNPCC, resistance to certain chemotherapeutic agents, and abnormalities in meiosis and sterility in mammalian systems. The Escherichia coli MMR pathway has been extensively studied and is well characterized. In E. coli, the mismatch-activated MutS-MutL-ATP complex licenses MutH to incise the nearest unmethylated GATC sequence. UvrD and an exonuclease generate a gap. This gap is filled by pol III and DNA ligase. The GATC sites are then methylated by Dam. Several human MMR proteins have been identified based on their homology to E. coli MMR proteins. These include human homologs of MutS and MutL. Although E. coli MutS and MutL proteins are homodimers, human MutS and MutL homologs are heterodimers. The role of hemimethylated dGATC sites as a signal for strand discrimination is not conserved from E. coli to human. Human MMR is presumed to be nick-directed in vivo, and is thought to discriminate daughter and template strands using a strand-specific nick.
